Organism: Drosophila melanogaster
Category: Metabolic

Description
A triglyceride (TG, triacylglycerol, TAG, or triacylglyceride) is an ester derived from glycerol and three fatty acids. Triglycerides are the main constituents of body fat in humans and other animals, as well as vegetable fat (Wikipedia). De novo biosynthesis of triglycerides is also known as the phosphatidic acid pathway. All membrane-localized enzymes are coloured dark green in the image. First, dihydroxyacetone phosphate (or glycerone phosphate) from glycolysis is used by the cytoplasmic enzyme glycerol-3-phosphate dehydrogenase [NAD(+)] to synthesize sn-glycerol 3-phosphate. Second, the mitochondrial outer membrane enzyme glycerol-3-phosphate acyltransferase esterifies an acyl-group to the sn-1 position of sn-glycerol 3-phosphate to form 1-acyl-sn-glycerol 3-phosphate (lysophosphatidic acid or LPA). The next three steps are localized to the endoplasmic reticulum membrane. The enzyme 1-acyl-sn-glycerol-3-phosphate acyltransferase converts LPA into phosphatidic acid (1,2-diacyl-sn-glycerol 3-phosphate) by esterifying an acyl-group to the sn-2 position of the glycerol backbone. Next, phosphatidate phosphatase catalyzes the conversion of phosphatidic acid into diacylglycerol. Last, the enzyme diacylglycerol O-acyltransferase synthesizes triacylglycerol from diacylglycerol and a fatty acyl-CoA.

Reactions and transport
1. NADH + Dihydroxyacetone phosphate + Hydrogen Ion => NAD + Glycerol 3-phosphate; enzyme: Glycerol-3-phosphate dehydrogenase [NAD(+)], cytoplasmic (Gpdh)
2. Tetradecanoyl-CoA + Glycerol 3-phosphate => Coenzyme A + LPA(14:0/0:0); enzyme: BcDNA.GH07066 (mino)
3. Transport: LPA(14:0/0:0) [Mitochondrial Outer Membrane] => LPA(14:0/0:0) [Endoplasmic Reticulum Membrane]
4. Pentadecanoyl-CoA + LPA(14:0/0:0) => Coenzyme A + PA(14:0/15:0); enzyme: 1-acyl-sn-glycerol-3-phosphate acyltransferase (Agpat1)
5. Water + PA(14:0/15:0) => DG(14:0/15:0/0:0) + Phosphate; enzyme: Phosphatidate phosphatase (wun)
6. Eicosanoyl-CoA + DG(14:0/15:0/0:0) => Coenzyme A + TG(14:0/15:0/20:0); enzyme: O-acyltransferase (CG8112)

Linked pathways
Glycolysis via Dihydroxyacetone phosphate

Proteins
Putative phosphatidate phosphatase (wun, Q9V576); BcDNA.GH07066 (mino, Q9Y137); O-acyltransferase (CG8112, Q8MYW9); 1-acyl-sn-glycerol-3-phosphate acyltransferase (Agpat1, Q9VYJ4); Glycerol-3-phosphate dehydrogenase [NAD(+)], cytoplasmic (Gpdh, Q9VML0)

Metabolites
Coenzyme A; DG(14:0/15:0/0:0); Dihydroxyacetone phosphate; Eicosanoyl-CoA; Glycerol 3-phosphate; Hydrogen Ion; LPA(14:0/0:0); NAD; NADH; PA(14:0/15:0); Pentadecanoyl-CoA; Phosphate; TG(14:0/15:0/20:0); Tetradecanoyl-CoA; Water

References
PMID 8944226, PMID 21676256

Pathway: De Novo Triacylglycerol Biosynthesis TG(14:0/15:0/20:0) (SMP0095740, PW096763)